One subsystem of Lactobacillus casei UW1 (Tjmoutinho/Lactobacillus), a genome-scale metabolic model of Lacticaseibacillus casei UW1: 8 reactions and 11 genes.
The model file names no subsystems; reactions are grouped by the subsystem or pathway that their identifiers have in BiGG, VMH, KEGG or MetaCyc, so a group may be only a fragment of its pathway.

reaction | equation | compartment | EC | gene rule | PMID
Methylthioadenosine methylthioribohydrolase | H2O + 5-Methylthioadenosine <=> Adenine + 5-Methylthio-D-ribose | cytosol | 3.2.2.16, 3.2.2.9 | 1051660_._3_._peg_._1302 and 1051660_._3_._peg_._1302 | -
S-Adenosyl-L-homocysteine homocysteinylribohydrolase | H2O + S-Adenosyl-homocysteine <=> Adenine + S-Ribosylhomocysteine | cytosol | 3.2.2.9 | 1051660_._3_._peg_._1302 and 1051660_._3_._peg_._1302 | -
5-Methyltetrahydropteroyltri-L-glutamate:L-homocysteine S-methyltransferase | Homocysteine + 5-Methyltetrahydropteroyltri-L-glutamate <=> L-Methionine + Tetrahydropteroyltri-L-glutamate | cytosol | 2.1.1.14 | 1051660_._3_._peg_._564 | -
ATP:L-methionine S-adenosyltransferase | H2O + ATP + L-Methionine => Phosphate + PPi + S-Adenosyl-L-methionine + H+ | cytosol | 2.5.1.6 | 1051660_._3_._peg_._810 | -
3-Mercaptolactate:NAD+ oxidoreductase | NAD + 3-Mercaptolactate <=> NADH + H+ + Mercaptopyruvate | cytosol | 1.1.1.27 | 1051660_._3_._peg_._1325 or 1051660_._3_._peg_._2549 or 1051660_._3_._peg_._2609 or 1051660_._3_._peg_._576 | -
Succinyl-CoA:L-homoserine O-succinyltransferase | Succinyl-CoA + L-Homoserine => CoA + O-Succinyl-L-homoserine | cytosol | 2.3.1.46 | 1051660_._3_._peg_._439 | -
O3-acetyl-L-serine:hydrogen-sulfide 2-amino-2-carboxyethyltransferase | H2S + O-Acetyl-L-serine => Acetate + L-Cysteine | cytosol | 2.5.1.47, 2.5.1.65 | 1051660_._3_._peg_._440 | -
L-Cysteine hydrogen-sulfide-lyase (deaminating; pyruvate-forming) | H2O + L-Cysteine => NH3 + Pyruvate + H+ + H2S | cytosol | 4.1.99.1, 4.4.1.1, 4.4.1.28 | 1051660_._3_._peg_._538 or 1051660_._3_._peg_._871 | -

Genes: 1051660_._3_._peg_._1302, 1051660_._3_._peg_._440, 1051660_._3_._peg_._564, 1051660_._3_._peg_._538, 1051660_._3_._peg_._871, 1051660_._3_._peg_._810, 1051660_._3_._peg_._1325, 1051660_._3_._peg_._2549, 1051660_._3_._peg_._2609, 1051660_._3_._peg_._576, 1051660_._3_._peg_._439

Subsystem: Cysteine and methionine metabolism